One subsystem of output_orthofinder_from_IAI1 (PaulineGHG/aucomana), a genome-scale metabolic model of an organism or community that the file does not name: 3 reactions and 2 genes.

1. adenosine deaminase
   H+ + H2O + 2'-deoxyadenosine => ammonium + 2'-deoxyinosine  (cytosol)
   Genes: LF82_0033

2. purine-nucleoside phosphorylase
   2'-deoxyinosine + phosphate <=> hypoxanthine + 2-deoxy-α-D-ribose 1-phosphate  (cytosol)
   Genes: LF82_0467

3. purine-nucleoside phosphorylase
   2'-deoxyguanosine + phosphate <=> guanine + 2-deoxy-α-D-ribose 1-phosphate  (cytosol)
   Genes: LF82_0467

Subsystem: purine deoxyribonucleosides degradation II